One subsystem of Path2Models BMID000000142008, a genome-scale metabolic model of Porphyromonas asaccharolytica (strain ATCC 25260 / DSM 20707 / VPI 4198): 2 reactions and 1 gene.
The model assigns no subsystems; reactions are grouped by the KEGG pathway of their KEGG reaction, so a group may be only a fragment of its pathway. Arrows are two-way because the pipeline did not curate directions.

1. Glutathione: 15-HPETE oxidoreductase, EC 1.11.1.9
   15(S)-HPETE(1-) + 2 glutathione <-> glutathione disulfide(2-) + H2O + 15(S)-HETE(1-)  (intracellular)
   Genes: PORAS_RS04535 [Poras_0909]

2. Glutathione: 5-HPETE oxidoreductase, EC 1.11.1.9
   2 glutathione + 5(S)-HPTE <-> glutathione disulfide(2-) + H2O + 5-hydroxy-6E,8Z,11Z,14Z-icosatetraenoate  (intracellular)
   Genes: PORAS_RS04535 [Poras_0909]

Subsystem: Arachidonic acid metabolism